flavin biosynthesis II (archaea) in an organism or community that the file does not name
Subsystem of Generated by homology with MetaCyc database (JunGeng/Microbiota-D3), a genome-scale metabolic model of an organism or community that the file does not name. It holds 5 reactions and 7 genes.

1. FAD synthetase;FMN adenylyltransferase (FADSYN-RXN), EC 2.7.7.2
   ATP + FMN + H+ -> FAD + diphosphate  (system)
   Genes: WP_002574100.1
   Rhea 17238; KEGG R00161

2. 3,4-dihydroxy-2-butanone-4-phosphate synthase;3,4-dihydroxy-2-butanone 4-phosphate synthase;3,4 dihydroxy-2-butanone-4-phosphate synthase (DIOHBUTANONEPSYN-RXN), EC 4.1.99.12
   D-ribulose 5-phosphate -> 1-deoxy-L-glycero-tetrulose 4-phosphate + formate + H+  (system)
   Genes: WP_024725854.1
   Rhea 18458; KEGG R07281

3. 6,7-dimethyl-8-ribityllumazine synthase (LUMAZINESYN-RXN), EC 2.5.1.78
   5-amino-6-(D-ribitylamino)uracil + 1-deoxy-L-glycero-tetrulose 4-phosphate -> 6,7-dimethyl-8-(1-D-ribityl)lumazine + H+ + phosphate + 2 H2O  (system)
   Genes: WP_002578037.1
   Rhea 26152; KEGG R04457

4. riboflavine synthetase;riboflavin synthase;riboflaving synthase (RIBOFLAVIN-SYN-RXN), EC 2.5.1.9
   2 6,7-dimethyl-8-(1-D-ribityl)lumazine + H+ -> 5-amino-6-(D-ribitylamino)uracil + riboflavin  (system)
   Genes: WP_002578039.1
   Rhea 20773; KEGG R00066

5. 5-amino-6-(5-phospho-D-ribitylamino)uracil phosphatase (RIBOPHOSPHAT-RXN), EC 3.1.3.104
   5-amino-6-(5-phospho-D-ribitylamino)uracil + H2O -> 5-amino-6-(D-ribitylamino)uracil + phosphate  (system)
   Genes: WP_002575671.1 or WP_002576066.1 or WP_002577127.1
   Rhea 25198; KEGG R07280

Genes: WP_002574100.1, WP_024725854.1, WP_002575671.1, WP_002576066.1, WP_002577127.1, WP_002578039.1, WP_002578037.1